ecModel_batch (SysBioChalmers/EnzymeConstrained_humanModels): Fatty acid activation (endoplasmic reticular) (part 1 of 3)
Organism: Homo sapiens
438 reactions and 4 genes.

reaction | equation | compartment | EC | gene rule | PMID
(arm) | ATP + CoA + oleate -> pmet_HMR_2959 | endoplasmic reticulum | - | ACSL4 or ACSL3 or ACSL1 | -
(No1) | 0.0095785 prot_O60488 [extracellular] + pmet_HMR_2959 [endoplasmic reticulum] -> AMP [endoplasmic reticulum] + oleoyl-CoA [endoplasmic reticulum] + PPi [endoplasmic reticulum] | several | - | ACSL4 | -
(No2) | 0.0095785 prot_O95573 [extracellular] + pmet_HMR_2959 [endoplasmic reticulum] -> AMP [endoplasmic reticulum] + oleoyl-CoA [endoplasmic reticulum] + PPi [endoplasmic reticulum] | several | - | ACSL3 | -
(No3) | 0.0095785 prot_P33121 [extracellular] + pmet_HMR_2959 [endoplasmic reticulum] -> AMP [endoplasmic reticulum] + oleoyl-CoA [endoplasmic reticulum] + PPi [endoplasmic reticulum] | several | - | ACSL1 | -
(arm) | AMP + lauroyl-CoA + PPi -> pmet_HMR_2942 | endoplasmic reticulum | - | ACSL4 or ACSL3 or ACSL1 | -
(No1) | 0.00023148 prot_O60488 [extracellular] + pmet_HMR_2942 [endoplasmic reticulum] -> ATP [endoplasmic reticulum] + CoA [endoplasmic reticulum] + lauric acid [endoplasmic reticulum] | several | - | ACSL4 | -
(reversible) (arm) | ATP + CoA + lauric acid -> pmet_HMR_2942_REV | endoplasmic reticulum | - | ACSL4 or ACSL3 or ACSL1 | -
(reversible) (No1) | 0.0095785 prot_O60488 [extracellular] + pmet_HMR_2942_REV [endoplasmic reticulum] -> AMP [endoplasmic reticulum] + lauroyl-CoA [endoplasmic reticulum] + PPi [endoplasmic reticulum] | several | - | ACSL4 | -
(reversible) (No2) | 0.0095785 prot_O95573 [extracellular] + pmet_HMR_2942_REV [endoplasmic reticulum] -> AMP [endoplasmic reticulum] + lauroyl-CoA [endoplasmic reticulum] + PPi [endoplasmic reticulum] | several | - | ACSL3 | -
(reversible) (No3) | 0.0095785 prot_P33121 [extracellular] + pmet_HMR_2942_REV [endoplasmic reticulum] -> AMP [endoplasmic reticulum] + lauroyl-CoA [endoplasmic reticulum] + PPi [endoplasmic reticulum] | several | - | ACSL1 | -
(No2) | 0.00023148 prot_O95573 [extracellular] + pmet_HMR_2942 [endoplasmic reticulum] -> ATP [endoplasmic reticulum] + CoA [endoplasmic reticulum] + lauric acid [endoplasmic reticulum] | several | - | ACSL3 | -
(No3) | 0.00023148 prot_P33121 [extracellular] + pmet_HMR_2942 [endoplasmic reticulum] -> ATP [endoplasmic reticulum] + CoA [endoplasmic reticulum] + lauric acid [endoplasmic reticulum] | several | - | ACSL1 | -
(arm) | AMP + PPi + tridecanoyl-CoA -> pmet_HMR_2943 | endoplasmic reticulum | - | ACSL4 or ACSL3 or ACSL1 | -
(No1) | 0.00023148 prot_O60488 [extracellular] + pmet_HMR_2943 [endoplasmic reticulum] -> ATP [endoplasmic reticulum] + CoA [endoplasmic reticulum] + tridecylic acid [endoplasmic reticulum] | several | - | ACSL4 | -
(reversible) (arm) | ATP + CoA + tridecylic acid -> pmet_HMR_2943_REV | endoplasmic reticulum | - | ACSL4 or ACSL3 or ACSL1 | -
(reversible) (No1) | 0.0095785 prot_O60488 [extracellular] + pmet_HMR_2943_REV [endoplasmic reticulum] -> AMP [endoplasmic reticulum] + PPi [endoplasmic reticulum] + tridecanoyl-CoA [endoplasmic reticulum] | several | - | ACSL4 | -
(reversible) (No2) | 0.0095785 prot_O95573 [extracellular] + pmet_HMR_2943_REV [endoplasmic reticulum] -> AMP [endoplasmic reticulum] + PPi [endoplasmic reticulum] + tridecanoyl-CoA [endoplasmic reticulum] | several | - | ACSL3 | -
(reversible) (No3) | 0.0095785 prot_P33121 [extracellular] + pmet_HMR_2943_REV [endoplasmic reticulum] -> AMP [endoplasmic reticulum] + PPi [endoplasmic reticulum] + tridecanoyl-CoA [endoplasmic reticulum] | several | - | ACSL1 | -
(No2) | 0.00023148 prot_O95573 [extracellular] + pmet_HMR_2943 [endoplasmic reticulum] -> ATP [endoplasmic reticulum] + CoA [endoplasmic reticulum] + tridecylic acid [endoplasmic reticulum] | several | - | ACSL3 | -
(No3) | 0.00023148 prot_P33121 [extracellular] + pmet_HMR_2943 [endoplasmic reticulum] -> ATP [endoplasmic reticulum] + CoA [endoplasmic reticulum] + tridecylic acid [endoplasmic reticulum] | several | - | ACSL1 | -
(arm) | AMP + myristoyl-CoA + PPi -> pmet_HMR_2944 | endoplasmic reticulum | - | ACSL4 or ACSL3 or ACSL1 | -
(No1) | 0.00023148 prot_O60488 [extracellular] + pmet_HMR_2944 [endoplasmic reticulum] -> ATP [endoplasmic reticulum] + CoA [endoplasmic reticulum] + myristic acid [endoplasmic reticulum] | several | - | ACSL4 | -
(reversible) (arm) | ATP + CoA + myristic acid -> pmet_HMR_2944_REV | endoplasmic reticulum | - | ACSL4 or ACSL3 or ACSL1 | -
(reversible) (No1) | 0.0095785 prot_O60488 [extracellular] + pmet_HMR_2944_REV [endoplasmic reticulum] -> AMP [endoplasmic reticulum] + myristoyl-CoA [endoplasmic reticulum] + PPi [endoplasmic reticulum] | several | - | ACSL4 | -
(reversible) (No2) | 0.0095785 prot_O95573 [extracellular] + pmet_HMR_2944_REV [endoplasmic reticulum] -> AMP [endoplasmic reticulum] + myristoyl-CoA [endoplasmic reticulum] + PPi [endoplasmic reticulum] | several | - | ACSL3 | -
(reversible) (No3) | 0.0095785 prot_P33121 [extracellular] + pmet_HMR_2944_REV [endoplasmic reticulum] -> AMP [endoplasmic reticulum] + myristoyl-CoA [endoplasmic reticulum] + PPi [endoplasmic reticulum] | several | - | ACSL1 | -
(No2) | 0.00023148 prot_O95573 [extracellular] + pmet_HMR_2944 [endoplasmic reticulum] -> ATP [endoplasmic reticulum] + CoA [endoplasmic reticulum] + myristic acid [endoplasmic reticulum] | several | - | ACSL3 | -
(No3) | 0.00023148 prot_P33121 [extracellular] + pmet_HMR_2944 [endoplasmic reticulum] -> ATP [endoplasmic reticulum] + CoA [endoplasmic reticulum] + myristic acid [endoplasmic reticulum] | several | - | ACSL1 | -
(arm) | 5-tetradecenoyl-CoA + AMP + PPi -> pmet_HMR_2945 | endoplasmic reticulum | - | ACSL4 or ACSL3 or ACSL1 | -
(No1) | 0.00023148 prot_O60488 [extracellular] + pmet_HMR_2945 [endoplasmic reticulum] -> ATP [endoplasmic reticulum] + CoA [endoplasmic reticulum] + physeteric acid [endoplasmic reticulum] | several | - | ACSL4 | -
(reversible) (arm) | ATP + CoA + physeteric acid -> pmet_HMR_2945_REV | endoplasmic reticulum | - | ACSL4 or ACSL3 or ACSL1 | -
(reversible) (No1) | 0.0095785 prot_O60488 [extracellular] + pmet_HMR_2945_REV [endoplasmic reticulum] -> 5-tetradecenoyl-CoA [endoplasmic reticulum] + AMP [endoplasmic reticulum] + PPi [endoplasmic reticulum] | several | - | ACSL4 | -
(reversible) (No2) | 0.0095785 prot_O95573 [extracellular] + pmet_HMR_2945_REV [endoplasmic reticulum] -> 5-tetradecenoyl-CoA [endoplasmic reticulum] + AMP [endoplasmic reticulum] + PPi [endoplasmic reticulum] | several | - | ACSL3 | -
(reversible) (No3) | 0.0095785 prot_P33121 [extracellular] + pmet_HMR_2945_REV [endoplasmic reticulum] -> 5-tetradecenoyl-CoA [endoplasmic reticulum] + AMP [endoplasmic reticulum] + PPi [endoplasmic reticulum] | several | - | ACSL1 | -
(No2) | 0.00023148 prot_O95573 [extracellular] + pmet_HMR_2945 [endoplasmic reticulum] -> ATP [endoplasmic reticulum] + CoA [endoplasmic reticulum] + physeteric acid [endoplasmic reticulum] | several | - | ACSL3 | -
(No3) | 0.00023148 prot_P33121 [extracellular] + pmet_HMR_2945 [endoplasmic reticulum] -> ATP [endoplasmic reticulum] + CoA [endoplasmic reticulum] + physeteric acid [endoplasmic reticulum] | several | - | ACSL1 | -
(arm) | (9E)-tetradecenoic acid + ATP + CoA -> pmet_HMR_2946 | endoplasmic reticulum | - | ACSL4 or ACSL3 or ACSL1 | -
(No1) | 0.0095785 prot_O60488 [extracellular] + pmet_HMR_2946 [endoplasmic reticulum] -> (9E)-tetradecenoyl-CoA [endoplasmic reticulum] + AMP [endoplasmic reticulum] + PPi [endoplasmic reticulum] | several | - | ACSL4 | -
(reversible) (arm) | (9E)-tetradecenoyl-CoA + AMP + PPi -> pmet_HMR_2946_REV | endoplasmic reticulum | - | ACSL4 or ACSL3 or ACSL1 | -
(reversible) (No1) | 0.00023148 prot_O60488 [extracellular] + pmet_HMR_2946_REV [endoplasmic reticulum] -> (9E)-tetradecenoic acid [endoplasmic reticulum] + ATP [endoplasmic reticulum] + CoA [endoplasmic reticulum] | several | - | ACSL4 | -
(reversible) (No2) | 0.00023148 prot_O95573 [extracellular] + pmet_HMR_2946_REV [endoplasmic reticulum] -> (9E)-tetradecenoic acid [endoplasmic reticulum] + ATP [endoplasmic reticulum] + CoA [endoplasmic reticulum] | several | - | ACSL3 | -
(reversible) (No3) | 0.00023148 prot_P33121 [extracellular] + pmet_HMR_2946_REV [endoplasmic reticulum] -> (9E)-tetradecenoic acid [endoplasmic reticulum] + ATP [endoplasmic reticulum] + CoA [endoplasmic reticulum] | several | - | ACSL1 | -
(No2) | 0.0095785 prot_O95573 [extracellular] + pmet_HMR_2946 [endoplasmic reticulum] -> (9E)-tetradecenoyl-CoA [endoplasmic reticulum] + AMP [endoplasmic reticulum] + PPi [endoplasmic reticulum] | several | - | ACSL3 | -
(No3) | 0.0095785 prot_P33121 [extracellular] + pmet_HMR_2946 [endoplasmic reticulum] -> (9E)-tetradecenoyl-CoA [endoplasmic reticulum] + AMP [endoplasmic reticulum] + PPi [endoplasmic reticulum] | several | - | ACSL1 | -
(arm) | (7Z)-tetradecenoic acid + ATP + CoA -> pmet_HMR_2947 | endoplasmic reticulum | - | ACSL4 or ACSL3 or ACSL1 | -
(No1) | 0.0095785 prot_O60488 [extracellular] + pmet_HMR_2947 [endoplasmic reticulum] -> (7Z)-tetradecenoyl-CoA [endoplasmic reticulum] + AMP [endoplasmic reticulum] + PPi [endoplasmic reticulum] | several | - | ACSL4 | -
(reversible) (arm) | (7Z)-tetradecenoyl-CoA + AMP + PPi -> pmet_HMR_2947_REV | endoplasmic reticulum | - | ACSL4 or ACSL3 or ACSL1 | -
(reversible) (No1) | 0.00023148 prot_O60488 [extracellular] + pmet_HMR_2947_REV [endoplasmic reticulum] -> (7Z)-tetradecenoic acid [endoplasmic reticulum] + ATP [endoplasmic reticulum] + CoA [endoplasmic reticulum] | several | - | ACSL4 | -
(reversible) (No2) | 0.00023148 prot_O95573 [extracellular] + pmet_HMR_2947_REV [endoplasmic reticulum] -> (7Z)-tetradecenoic acid [endoplasmic reticulum] + ATP [endoplasmic reticulum] + CoA [endoplasmic reticulum] | several | - | ACSL3 | -
(reversible) (No3) | 0.00023148 prot_P33121 [extracellular] + pmet_HMR_2947_REV [endoplasmic reticulum] -> (7Z)-tetradecenoic acid [endoplasmic reticulum] + ATP [endoplasmic reticulum] + CoA [endoplasmic reticulum] | several | - | ACSL1 | -
(No2) | 0.0095785 prot_O95573 [extracellular] + pmet_HMR_2947 [endoplasmic reticulum] -> (7Z)-tetradecenoyl-CoA [endoplasmic reticulum] + AMP [endoplasmic reticulum] + PPi [endoplasmic reticulum] | several | - | ACSL3 | -
(No3) | 0.0095785 prot_P33121 [extracellular] + pmet_HMR_2947 [endoplasmic reticulum] -> (7Z)-tetradecenoyl-CoA [endoplasmic reticulum] + AMP [endoplasmic reticulum] + PPi [endoplasmic reticulum] | several | - | ACSL1 | -
(arm) | AMP + pentadecanoyl-CoA + PPi -> pmet_HMR_2948 | endoplasmic reticulum | - | ACSL4 or ACSL3 or ACSL1 | -
(No1) | 0.00023148 prot_O60488 [extracellular] + pmet_HMR_2948 [endoplasmic reticulum] -> ATP [endoplasmic reticulum] + CoA [endoplasmic reticulum] + pentadecylic acid [endoplasmic reticulum] | several | - | ACSL4 | -
(reversible) (arm) | ATP + CoA + pentadecylic acid -> pmet_HMR_2948_REV | endoplasmic reticulum | - | ACSL4 or ACSL3 or ACSL1 | -
(reversible) (No1) | 0.0095785 prot_O60488 [extracellular] + pmet_HMR_2948_REV [endoplasmic reticulum] -> AMP [endoplasmic reticulum] + pentadecanoyl-CoA [endoplasmic reticulum] + PPi [endoplasmic reticulum] | several | - | ACSL4 | -
(reversible) (No2) | 0.0095785 prot_O95573 [extracellular] + pmet_HMR_2948_REV [endoplasmic reticulum] -> AMP [endoplasmic reticulum] + pentadecanoyl-CoA [endoplasmic reticulum] + PPi [endoplasmic reticulum] | several | - | ACSL3 | -
(reversible) (No3) | 0.0095785 prot_P33121 [extracellular] + pmet_HMR_2948_REV [endoplasmic reticulum] -> AMP [endoplasmic reticulum] + pentadecanoyl-CoA [endoplasmic reticulum] + PPi [endoplasmic reticulum] | several | - | ACSL1 | -
(No2) | 0.00023148 prot_O95573 [extracellular] + pmet_HMR_2948 [endoplasmic reticulum] -> ATP [endoplasmic reticulum] + CoA [endoplasmic reticulum] + pentadecylic acid [endoplasmic reticulum] | several | - | ACSL3 | -
(No3) | 0.00023148 prot_P33121 [extracellular] + pmet_HMR_2948 [endoplasmic reticulum] -> ATP [endoplasmic reticulum] + CoA [endoplasmic reticulum] + pentadecylic acid [endoplasmic reticulum] | several | - | ACSL1 | -
(arm) | AMP + palmitoyl-CoA + PPi -> pmet_HMR_2949 | endoplasmic reticulum | - | ACSL4 or ACSL3 or ACSL1 | -
(No1) | 0.00023148 prot_O60488 [extracellular] + pmet_HMR_2949 [endoplasmic reticulum] -> ATP [endoplasmic reticulum] + CoA [endoplasmic reticulum] + palmitate [endoplasmic reticulum] | several | - | ACSL4 | -
(reversible) (arm) | ATP + CoA + palmitate -> pmet_HMR_2949_REV | endoplasmic reticulum | - | ACSL4 or ACSL3 or ACSL1 | -
(reversible) (No1) | 0.0095785 prot_O60488 [extracellular] + pmet_HMR_2949_REV [endoplasmic reticulum] -> AMP [endoplasmic reticulum] + palmitoyl-CoA [endoplasmic reticulum] + PPi [endoplasmic reticulum] | several | - | ACSL4 | -
(reversible) (No2) | 0.0095785 prot_O95573 [extracellular] + pmet_HMR_2949_REV [endoplasmic reticulum] -> AMP [endoplasmic reticulum] + palmitoyl-CoA [endoplasmic reticulum] + PPi [endoplasmic reticulum] | several | - | ACSL3 | -
(reversible) (No3) | 0.0095785 prot_P33121 [extracellular] + pmet_HMR_2949_REV [endoplasmic reticulum] -> AMP [endoplasmic reticulum] + palmitoyl-CoA [endoplasmic reticulum] + PPi [endoplasmic reticulum] | several | - | ACSL1 | -
(No2) | 0.00023148 prot_O95573 [extracellular] + pmet_HMR_2949 [endoplasmic reticulum] -> ATP [endoplasmic reticulum] + CoA [endoplasmic reticulum] + palmitate [endoplasmic reticulum] | several | - | ACSL3 | -
(No3) | 0.00023148 prot_P33121 [extracellular] + pmet_HMR_2949 [endoplasmic reticulum] -> ATP [endoplasmic reticulum] + CoA [endoplasmic reticulum] + palmitate [endoplasmic reticulum] | several | - | ACSL1 | -
(arm) | 7-hexadecenoyl-CoA + AMP + PPi -> pmet_HMR_2951 | endoplasmic reticulum | - | ACSL4 or ACSL3 or ACSL1 | -
(No1) | 0.00023148 prot_O60488 [extracellular] + pmet_HMR_2951 [endoplasmic reticulum] -> 7-palmitoleic acid [endoplasmic reticulum] + ATP [endoplasmic reticulum] + CoA [endoplasmic reticulum] | several | - | ACSL4 | -
(reversible) (arm) | 7-palmitoleic acid + ATP + CoA -> pmet_HMR_2951_REV | endoplasmic reticulum | - | ACSL4 or ACSL3 or ACSL1 | -
(reversible) (No1) | 0.0095785 prot_O60488 [extracellular] + pmet_HMR_2951_REV [endoplasmic reticulum] -> 7-hexadecenoyl-CoA [endoplasmic reticulum] + AMP [endoplasmic reticulum] + PPi [endoplasmic reticulum] | several | - | ACSL4 | -
(reversible) (No2) | 0.0095785 prot_O95573 [extracellular] + pmet_HMR_2951_REV [endoplasmic reticulum] -> 7-hexadecenoyl-CoA [endoplasmic reticulum] + AMP [endoplasmic reticulum] + PPi [endoplasmic reticulum] | several | - | ACSL3 | -
(reversible) (No3) | 0.0095785 prot_P33121 [extracellular] + pmet_HMR_2951_REV [endoplasmic reticulum] -> 7-hexadecenoyl-CoA [endoplasmic reticulum] + AMP [endoplasmic reticulum] + PPi [endoplasmic reticulum] | several | - | ACSL1 | -
(No2) | 0.00023148 prot_O95573 [extracellular] + pmet_HMR_2951 [endoplasmic reticulum] -> 7-palmitoleic acid [endoplasmic reticulum] + ATP [endoplasmic reticulum] + CoA [endoplasmic reticulum] | several | - | ACSL3 | -
(No3) | 0.00023148 prot_P33121 [extracellular] + pmet_HMR_2951 [endoplasmic reticulum] -> 7-palmitoleic acid [endoplasmic reticulum] + ATP [endoplasmic reticulum] + CoA [endoplasmic reticulum] | several | - | ACSL1 | -
(arm) | AMP + palmitoleoyl-CoA + PPi -> pmet_HMR_2952 | endoplasmic reticulum | - | ACSL4 or ACSL3 or ACSL1 | -
(No1) | 0.00023148 prot_O60488 [extracellular] + pmet_HMR_2952 [endoplasmic reticulum] -> ATP [endoplasmic reticulum] + CoA [endoplasmic reticulum] + palmitolate [endoplasmic reticulum] | several | - | ACSL4 | -
(reversible) (arm) | ATP + CoA + palmitolate -> pmet_HMR_2952_REV | endoplasmic reticulum | - | ACSL4 or ACSL3 or ACSL1 | -
(reversible) (No1) | 0.0095785 prot_O60488 [extracellular] + pmet_HMR_2952_REV [endoplasmic reticulum] -> AMP [endoplasmic reticulum] + palmitoleoyl-CoA [endoplasmic reticulum] + PPi [endoplasmic reticulum] | several | - | ACSL4 | -
(reversible) (No2) | 0.0095785 prot_O95573 [extracellular] + pmet_HMR_2952_REV [endoplasmic reticulum] -> AMP [endoplasmic reticulum] + palmitoleoyl-CoA [endoplasmic reticulum] + PPi [endoplasmic reticulum] | several | - | ACSL3 | -
(reversible) (No3) | 0.0095785 prot_P33121 [extracellular] + pmet_HMR_2952_REV [endoplasmic reticulum] -> AMP [endoplasmic reticulum] + palmitoleoyl-CoA [endoplasmic reticulum] + PPi [endoplasmic reticulum] | several | - | ACSL1 | -
(No2) | 0.00023148 prot_O95573 [extracellular] + pmet_HMR_2952 [endoplasmic reticulum] -> ATP [endoplasmic reticulum] + CoA [endoplasmic reticulum] + palmitolate [endoplasmic reticulum] | several | - | ACSL3 | -
(No3) | 0.00023148 prot_P33121 [extracellular] + pmet_HMR_2952 [endoplasmic reticulum] -> ATP [endoplasmic reticulum] + CoA [endoplasmic reticulum] + palmitolate [endoplasmic reticulum] | several | - | ACSL1 | -
(arm) | AMP + heptadecanoyl-CoA + PPi -> pmet_HMR_2954 | endoplasmic reticulum | - | ACSL4 or ACSL3 or ACSL1 | -
(No1) | 0.00023148 prot_O60488 [extracellular] + pmet_HMR_2954 [endoplasmic reticulum] -> ATP [endoplasmic reticulum] + CoA [endoplasmic reticulum] + margaric acid [endoplasmic reticulum] | several | - | ACSL4 | -
(reversible) (arm) | ATP + CoA + margaric acid -> pmet_HMR_2954_REV | endoplasmic reticulum | - | ACSL4 or ACSL3 or ACSL1 | -
(reversible) (No1) | 0.0095785 prot_O60488 [extracellular] + pmet_HMR_2954_REV [endoplasmic reticulum] -> AMP [endoplasmic reticulum] + heptadecanoyl-CoA [endoplasmic reticulum] + PPi [endoplasmic reticulum] | several | - | ACSL4 | -
(reversible) (No2) | 0.0095785 prot_O95573 [extracellular] + pmet_HMR_2954_REV [endoplasmic reticulum] -> AMP [endoplasmic reticulum] + heptadecanoyl-CoA [endoplasmic reticulum] + PPi [endoplasmic reticulum] | several | - | ACSL3 | -
(reversible) (No3) | 0.0095785 prot_P33121 [extracellular] + pmet_HMR_2954_REV [endoplasmic reticulum] -> AMP [endoplasmic reticulum] + heptadecanoyl-CoA [endoplasmic reticulum] + PPi [endoplasmic reticulum] | several | - | ACSL1 | -
(No2) | 0.00023148 prot_O95573 [extracellular] + pmet_HMR_2954 [endoplasmic reticulum] -> ATP [endoplasmic reticulum] + CoA [endoplasmic reticulum] + margaric acid [endoplasmic reticulum] | several | - | ACSL3 | -
(No3) | 0.00023148 prot_P33121 [extracellular] + pmet_HMR_2954 [endoplasmic reticulum] -> ATP [endoplasmic reticulum] + CoA [endoplasmic reticulum] + margaric acid [endoplasmic reticulum] | several | - | ACSL1 | -
(arm) | (10Z)-heptadecenoic acid + ATP + CoA -> pmet_HMR_2955 | endoplasmic reticulum | - | ACSL4 or ACSL3 or ACSL1 | -
(No1) | 0.0095785 prot_O60488 [extracellular] + pmet_HMR_2955 [endoplasmic reticulum] -> (10Z)-heptadecenoyl-CoA [endoplasmic reticulum] + AMP [endoplasmic reticulum] + PPi [endoplasmic reticulum] | several | - | ACSL4 | -
(reversible) (arm) | (10Z)-heptadecenoyl-CoA + AMP + PPi -> pmet_HMR_2955_REV | endoplasmic reticulum | - | ACSL4 or ACSL3 or ACSL1 | -
(reversible) (No1) | 0.00023148 prot_O60488 [extracellular] + pmet_HMR_2955_REV [endoplasmic reticulum] -> (10Z)-heptadecenoic acid [endoplasmic reticulum] + ATP [endoplasmic reticulum] + CoA [endoplasmic reticulum] | several | - | ACSL4 | -
(reversible) (No2) | 0.00023148 prot_O95573 [extracellular] + pmet_HMR_2955_REV [endoplasmic reticulum] -> (10Z)-heptadecenoic acid [endoplasmic reticulum] + ATP [endoplasmic reticulum] + CoA [endoplasmic reticulum] | several | - | ACSL3 | -
(reversible) (No3) | 0.00023148 prot_P33121 [extracellular] + pmet_HMR_2955_REV [endoplasmic reticulum] -> (10Z)-heptadecenoic acid [endoplasmic reticulum] + ATP [endoplasmic reticulum] + CoA [endoplasmic reticulum] | several | - | ACSL1 | -
(No2) | 0.0095785 prot_O95573 [extracellular] + pmet_HMR_2955 [endoplasmic reticulum] -> (10Z)-heptadecenoyl-CoA [endoplasmic reticulum] + AMP [endoplasmic reticulum] + PPi [endoplasmic reticulum] | several | - | ACSL3 | -
(No3) | 0.0095785 prot_P33121 [extracellular] + pmet_HMR_2955 [endoplasmic reticulum] -> (10Z)-heptadecenoyl-CoA [endoplasmic reticulum] + AMP [endoplasmic reticulum] + PPi [endoplasmic reticulum] | several | - | ACSL1 | -
(arm) | 9-heptadecenoyl-CoA + AMP + PPi -> pmet_HMR_2956 | endoplasmic reticulum | - | ACSL4 or ACSL3 or ACSL1 | -
(No1) | 0.00023148 prot_O60488 [extracellular] + pmet_HMR_2956 [endoplasmic reticulum] -> 9-heptadecylenic acid [endoplasmic reticulum] + ATP [endoplasmic reticulum] + CoA [endoplasmic reticulum] | several | - | ACSL4 | -
(reversible) (arm) | 9-heptadecylenic acid + ATP + CoA -> pmet_HMR_2956_REV | endoplasmic reticulum | - | ACSL4 or ACSL3 or ACSL1 | -
(reversible) (No1) | 0.0095785 prot_O60488 [extracellular] + pmet_HMR_2956_REV [endoplasmic reticulum] -> 9-heptadecenoyl-CoA [endoplasmic reticulum] + AMP [endoplasmic reticulum] + PPi [endoplasmic reticulum] | several | - | ACSL4 | -
(reversible) (No2) | 0.0095785 prot_O95573 [extracellular] + pmet_HMR_2956_REV [endoplasmic reticulum] -> 9-heptadecenoyl-CoA [endoplasmic reticulum] + AMP [endoplasmic reticulum] + PPi [endoplasmic reticulum] | several | - | ACSL3 | -
(reversible) (No3) | 0.0095785 prot_P33121 [extracellular] + pmet_HMR_2956_REV [endoplasmic reticulum] -> 9-heptadecenoyl-CoA [endoplasmic reticulum] + AMP [endoplasmic reticulum] + PPi [endoplasmic reticulum] | several | - | ACSL1 | -
(No2) | 0.00023148 prot_O95573 [extracellular] + pmet_HMR_2956 [endoplasmic reticulum] -> 9-heptadecylenic acid [endoplasmic reticulum] + ATP [endoplasmic reticulum] + CoA [endoplasmic reticulum] | several | - | ACSL3 | -
(No3) | 0.00023148 prot_P33121 [extracellular] + pmet_HMR_2956 [endoplasmic reticulum] -> 9-heptadecylenic acid [endoplasmic reticulum] + ATP [endoplasmic reticulum] + CoA [endoplasmic reticulum] | several | - | ACSL1 | -
(arm) | AMP + PPi + stearoyl-CoA -> pmet_HMR_2957 | endoplasmic reticulum | - | ACSL4 or ACOT2 or ACSL3 or ACSL1 | -
(No1) | 0.00023148 prot_O60488 [extracellular] + pmet_HMR_2957 [endoplasmic reticulum] -> ATP [endoplasmic reticulum] + CoA [endoplasmic reticulum] + stearate [endoplasmic reticulum] | several | - | ACSL4 | -
(reversible) (arm) | ATP + CoA + stearate -> pmet_HMR_2957_REV | endoplasmic reticulum | - | ACSL4 or ACOT2 or ACSL3 or ACSL1 | -
(reversible) (No1) | 0.0095785 prot_O60488 [extracellular] + pmet_HMR_2957_REV [endoplasmic reticulum] -> AMP [endoplasmic reticulum] + PPi [endoplasmic reticulum] + stearoyl-CoA [endoplasmic reticulum] | several | - | ACSL4 | -
(reversible) (No2) | 8.4175e-07 prot_P49753 [extracellular] + pmet_HMR_2957_REV [endoplasmic reticulum] -> AMP [endoplasmic reticulum] + PPi [endoplasmic reticulum] + stearoyl-CoA [endoplasmic reticulum] | several | - | ACOT2 | -
(reversible) (No3) | 0.0095785 prot_O95573 [extracellular] + pmet_HMR_2957_REV [endoplasmic reticulum] -> AMP [endoplasmic reticulum] + PPi [endoplasmic reticulum] + stearoyl-CoA [endoplasmic reticulum] | several | - | ACSL3 | -
(reversible) (No4) | 0.0095785 prot_P33121 [extracellular] + pmet_HMR_2957_REV [endoplasmic reticulum] -> AMP [endoplasmic reticulum] + PPi [endoplasmic reticulum] + stearoyl-CoA [endoplasmic reticulum] | several | - | ACSL1 | -
(No2) | 0.01462 prot_P49753 [extracellular] + pmet_HMR_2957 [endoplasmic reticulum] -> ATP [endoplasmic reticulum] + CoA [endoplasmic reticulum] + stearate [endoplasmic reticulum] | several | - | ACOT2 | -
(No3) | 0.00023148 prot_O95573 [extracellular] + pmet_HMR_2957 [endoplasmic reticulum] -> ATP [endoplasmic reticulum] + CoA [endoplasmic reticulum] + stearate [endoplasmic reticulum] | several | - | ACSL3 | -
(No4) | 0.00023148 prot_P33121 [extracellular] + pmet_HMR_2957 [endoplasmic reticulum] -> ATP [endoplasmic reticulum] + CoA [endoplasmic reticulum] + stearate [endoplasmic reticulum] | several | - | ACSL1 | -
(arm) | (9E)-octadecenoyl-CoA + AMP + PPi -> pmet_HMR_2961 | endoplasmic reticulum | - | ACSL4 or ACSL3 or ACSL1 | -
(No1) | 0.00023148 prot_O60488 [extracellular] + pmet_HMR_2961 [endoplasmic reticulum] -> ATP [endoplasmic reticulum] + CoA [endoplasmic reticulum] + elaidate [endoplasmic reticulum] | several | - | ACSL4 | -
(reversible) (arm) | ATP + CoA + elaidate -> pmet_HMR_2961_REV | endoplasmic reticulum | - | ACSL4 or ACSL3 or ACSL1 | -
(reversible) (No1) | 0.0095785 prot_O60488 [extracellular] + pmet_HMR_2961_REV [endoplasmic reticulum] -> (9E)-octadecenoyl-CoA [endoplasmic reticulum] + AMP [endoplasmic reticulum] + PPi [endoplasmic reticulum] | several | - | ACSL4 | -
(reversible) (No2) | 0.0095785 prot_O95573 [extracellular] + pmet_HMR_2961_REV [endoplasmic reticulum] -> (9E)-octadecenoyl-CoA [endoplasmic reticulum] + AMP [endoplasmic reticulum] + PPi [endoplasmic reticulum] | several | - | ACSL3 | -
(reversible) (No3) | 0.0095785 prot_P33121 [extracellular] + pmet_HMR_2961_REV [endoplasmic reticulum] -> (9E)-octadecenoyl-CoA [endoplasmic reticulum] + AMP [endoplasmic reticulum] + PPi [endoplasmic reticulum] | several | - | ACSL1 | -
(No2) | 0.00023148 prot_O95573 [extracellular] + pmet_HMR_2961 [endoplasmic reticulum] -> ATP [endoplasmic reticulum] + CoA [endoplasmic reticulum] + elaidate [endoplasmic reticulum] | several | - | ACSL3 | -
(No3) | 0.00023148 prot_P33121 [extracellular] + pmet_HMR_2961 [endoplasmic reticulum] -> ATP [endoplasmic reticulum] + CoA [endoplasmic reticulum] + elaidate [endoplasmic reticulum] | several | - | ACSL1 | -
(arm) | (13Z)-octadecenoic acid + ATP + CoA -> pmet_HMR_2962 | endoplasmic reticulum | - | ACSL4 or ACSL3 or ACSL1 | -
(No1) | 0.0095785 prot_O60488 [extracellular] + pmet_HMR_2962 [endoplasmic reticulum] -> (13Z)-octadecenoyl-CoA [endoplasmic reticulum] + AMP [endoplasmic reticulum] + PPi [endoplasmic reticulum] | several | - | ACSL4 | -
(reversible) (arm) | (13Z)-octadecenoyl-CoA + AMP + PPi -> pmet_HMR_2962_REV | endoplasmic reticulum | - | ACSL4 or ACSL3 or ACSL1 | -
(reversible) (No1) | 0.00023148 prot_O60488 [extracellular] + pmet_HMR_2962_REV [endoplasmic reticulum] -> (13Z)-octadecenoic acid [endoplasmic reticulum] + ATP [endoplasmic reticulum] + CoA [endoplasmic reticulum] | several | - | ACSL4 | -
(reversible) (No2) | 0.00023148 prot_O95573 [extracellular] + pmet_HMR_2962_REV [endoplasmic reticulum] -> (13Z)-octadecenoic acid [endoplasmic reticulum] + ATP [endoplasmic reticulum] + CoA [endoplasmic reticulum] | several | - | ACSL3 | -
(reversible) (No3) | 0.00023148 prot_P33121 [extracellular] + pmet_HMR_2962_REV [endoplasmic reticulum] -> (13Z)-octadecenoic acid [endoplasmic reticulum] + ATP [endoplasmic reticulum] + CoA [endoplasmic reticulum] | several | - | ACSL1 | -
(No2) | 0.0095785 prot_O95573 [extracellular] + pmet_HMR_2962 [endoplasmic reticulum] -> (13Z)-octadecenoyl-CoA [endoplasmic reticulum] + AMP [endoplasmic reticulum] + PPi [endoplasmic reticulum] | several | - | ACSL3 | -
(No3) | 0.0095785 prot_P33121 [extracellular] + pmet_HMR_2962 [endoplasmic reticulum] -> (13Z)-octadecenoyl-CoA [endoplasmic reticulum] + AMP [endoplasmic reticulum] + PPi [endoplasmic reticulum] | several | - | ACSL1 | -
(arm) | AMP + cis-vaccenoyl-CoA + PPi -> pmet_HMR_2963 | endoplasmic reticulum | - | ACSL4 or ACSL3 or ACSL1 | -
(No1) | 0.00023148 prot_O60488 [extracellular] + pmet_HMR_2963 [endoplasmic reticulum] -> ATP [endoplasmic reticulum] + cis-vaccenic acid [endoplasmic reticulum] + CoA [endoplasmic reticulum] | several | - | ACSL4 | -
(reversible) (arm) | ATP + cis-vaccenic acid + CoA -> pmet_HMR_2963_REV | endoplasmic reticulum | - | ACSL4 or ACSL3 or ACSL1 | -
(reversible) (No1) | 0.0095785 prot_O60488 [extracellular] + pmet_HMR_2963_REV [endoplasmic reticulum] -> AMP [endoplasmic reticulum] + cis-vaccenoyl-CoA [endoplasmic reticulum] + PPi [endoplasmic reticulum] | several | - | ACSL4 | -
(reversible) (No2) | 0.0095785 prot_O95573 [extracellular] + pmet_HMR_2963_REV [endoplasmic reticulum] -> AMP [endoplasmic reticulum] + cis-vaccenoyl-CoA [endoplasmic reticulum] + PPi [endoplasmic reticulum] | several | - | ACSL3 | -
(reversible) (No3) | 0.0095785 prot_P33121 [extracellular] + pmet_HMR_2963_REV [endoplasmic reticulum] -> AMP [endoplasmic reticulum] + cis-vaccenoyl-CoA [endoplasmic reticulum] + PPi [endoplasmic reticulum] | several | - | ACSL1 | -
(No2) | 0.00023148 prot_O95573 [extracellular] + pmet_HMR_2963 [endoplasmic reticulum] -> ATP [endoplasmic reticulum] + cis-vaccenic acid [endoplasmic reticulum] + CoA [endoplasmic reticulum] | several | - | ACSL3 | -
(No3) | 0.00023148 prot_P33121 [extracellular] + pmet_HMR_2963 [endoplasmic reticulum] -> ATP [endoplasmic reticulum] + cis-vaccenic acid [endoplasmic reticulum] + CoA [endoplasmic reticulum] | several | - | ACSL1 | -
(arm) | (6Z,9Z)-octadecadienoic acid + ATP + CoA -> pmet_HMR_2964 | endoplasmic reticulum | - | ACSL4 or ACSL3 or ACSL1 | -
(No1) | 0.0095785 prot_O60488 [extracellular] + pmet_HMR_2964 [endoplasmic reticulum] -> (6Z,9Z)-octadecadienoyl-CoA [endoplasmic reticulum] + AMP [endoplasmic reticulum] + PPi [endoplasmic reticulum] | several | - | ACSL4 | -
(reversible) (arm) | (6Z,9Z)-octadecadienoyl-CoA + AMP + PPi -> pmet_HMR_2964_REV | endoplasmic reticulum | - | ACSL4 or ACSL3 or ACSL1 | -
(reversible) (No1) | 0.00023148 prot_O60488 [extracellular] + pmet_HMR_2964_REV [endoplasmic reticulum] -> (6Z,9Z)-octadecadienoic acid [endoplasmic reticulum] + ATP [endoplasmic reticulum] + CoA [endoplasmic reticulum] | several | - | ACSL4 | -
(reversible) (No2) | 0.00023148 prot_O95573 [extracellular] + pmet_HMR_2964_REV [endoplasmic reticulum] -> (6Z,9Z)-octadecadienoic acid [endoplasmic reticulum] + ATP [endoplasmic reticulum] + CoA [endoplasmic reticulum] | several | - | ACSL3 | -
(reversible) (No3) | 0.00023148 prot_P33121 [extracellular] + pmet_HMR_2964_REV [endoplasmic reticulum] -> (6Z,9Z)-octadecadienoic acid [endoplasmic reticulum] + ATP [endoplasmic reticulum] + CoA [endoplasmic reticulum] | several | - | ACSL1 | -
(No2) | 0.0095785 prot_O95573 [extracellular] + pmet_HMR_2964 [endoplasmic reticulum] -> (6Z,9Z)-octadecadienoyl-CoA [endoplasmic reticulum] + AMP [endoplasmic reticulum] + PPi [endoplasmic reticulum] | several | - | ACSL3 | -